Cardiolipin Biosynthesis CL(12:0/14:1(9Z)/16:0/24:1(11Z)) (SMP0005851, PW006649)

Organism: Saccharomyces cerevisiae
Category: Metabolite Pathway / Metabolic

Description
The biosynthesis of cardiolipin (CL) begins in the endoplasmic reticulum. Glycerone phosphate interacts with an NADPH resulting in the release of NADP and glycerol 3-phosphate. Glycerol 3-phosphate reacts with glycerol-3-phosphate O-acyltransferase resulting in the release of 1-acyl-sn-glycerol 3-phosphate (lysophosphatidic acid or LysoPA). The resulting compound reacts with an acyl-CoA via lysophosphatidate acyltransferase, resulting in the release of a phosphatidic acid (PA or 1,2-diacyl-sn-glycerol 3-phosphate). Phosphatidic acid is transported to the mitochondrial outer membrane. Once in, it gets transported into the mitochondrial inner membrane. The phosphatidic acid reacts with cytidine triphosphate through a phosphatidate cytidyltransferase resulting in the release of a CDP-diacylglycerol (CDP-DG). The resulting compound reacts with a glycerol 3-phosphate through a CDP-diacylglycerol-glycerol-3-phosphate 3-phosphatidyltransferase resulting in the release of cytidine monophosphate and phosphatidylglycerophosphate (PGP). PGP reacts with phosphatidylglycerophosphatase GEP4 resulting in the release of phosphatidylglycerol (PG). PG reacts with a CDP-DG through a cardiolipin synthase resulting in the release of CL and cytidine monophosphate. Cardiolipin remodelling begins with the removal of an acyl chain to form 1-monolysocardiolipin (1-MLCL) via the lipase Cld1p. This is followed by the enzyme Taz1p transferring an acyl chain from a phospholipid (e.g. phosphatidylcholine) to reform cardiolipin.

Proteins
Glycerol-3-phosphate O-acyltransferase 2 (GPT2, P36148); Glycerol-3-phosphate O-acyltransferase 1 (SCT1, P32784); acyl-CoA:lyso-phospholipid acyltransferase (ALE1, Q08548); Probable 1-acyl-sn-glycerol-3-phosphate acyltransferase (SLC1, P33333); Lipase 4 (TGL4, P36165); Lysophosphatidic acid:oleoyl-CoA acyltransferase 1 (LOA1, Q06508); Lipase 5 (TGL5, Q12043); CDP-diacylglycerol--glycerol-3-phosphate 3-phosphatidyltransferase (PGS1, P25578); Phosphatidate cytidylyltransferase, mitochondrial (TAM41, P53230); Phosphatidylglycerophosphatase GEP4, mitochondrial (GEP4, P38812); Protein UPS1, mitochondrial (UPS1, Q05776); Mitochondrial distribution and morphology protein 34 (MDM34, P53083); Phosphatidate cytidylyltransferase (CDS1, P38221); Mitochondrial distribution and morphology protein 35 (MDM35, O60200); Maintenance of mitochondrial morphology protein 1 (MMM1, P41800); Mitochondrial distribution and morphology protein 10 (MDM10, P18409); Mitochondrial distribution and morphology protein 12 (MDM12, Q92328); Cardiolipin synthase (CMP-forming) (CRD1, Q07560); lipase Cldp1 (CENPK1137D_3078, N1P9W4); transacylase Taz1p (CENPK1137D_1833, N1NWI7)

Metabolites
(2E)-Hexadecenoyl-CoA; 1-MLCL(0:0/12:0/14:1(9Z)/16:0); 1-palmitoylglycerol 3-phosphate; 2-MLCL(12:0/14:1(9Z)/16:0/0:0); CDP-DG(12:0/14:1(9Z)); CDP-DG(16:0/24:1(11Z)); CL(12:0/14:1(9Z)/16:0/24:1(11Z)); Coenzyme A; Cytidine monophosphate; Cytidine triphosphate; Glycerol 3-phosphate; Glycerone phosphate; Hydrogen Ion; NADP; NADPH; PA(12:0/14:1(9Z)); PG(16:0/16:0); PGP(16:0/16:0); Palmityl-CoA; Phosphate; Pyrophosphate; Water

Reactions and transport
1. Hydrogen Ion + Glycerone phosphate + NADPH => NADP + Glycerol 3-phosphate
2. (2E)-Hexadecenoyl-CoA + Glycerol 3-phosphate => Coenzyme A + 1-palmitoylglycerol 3-phosphate; catalysed by Glycerol-3-phosphate O-acyltransferase (GPT2, SCT1)
3. Palmityl-CoA + 1-palmitoylglycerol 3-phosphate => Coenzyme A + PA(12:0/14:1(9Z)); catalysed by oleoyl-CoA: lysophosphatidate acyltransferase (LOA1, ALE1, TGL4, SLC1, TGL5)
4. Transport: PA(12:0/14:1(9Z)) [Mitochondrial Outer Membrane] => PA(12:0/14:1(9Z)) [Inner Membrane]; transporter: Ups1/Mdm35p heterodimer (UPS1, MDM35)
5. Transport: PA(12:0/14:1(9Z)) [Endoplasmic Reticulum] => PA(12:0/14:1(9Z)) [Mitochondrial Outer Membrane]; transporter: ERMES COMPLEX (MMM1, MDM12, MDM10, MDM34)
6. PA(12:0/14:1(9Z)) + Cytidine triphosphate + Hydrogen Ion => CDP-DG(12:0/14:1(9Z)) + Pyrophosphate; catalysed by Phosphatidate cytidylyltransferase (CDS1, TAM41); EC 2.7.7.41
7. CDP-DG(12:0/14:1(9Z)) + Glycerol 3-phosphate => Cytidine monophosphate + PGP(16:0/16:0) + Hydrogen Ion; catalysed by CDP-diacylglycerol--glycerol-3-phosphate 3-phosphatidyltransferase (PGS1); EC 2.7.8.5
8. Water + PGP(16:0/16:0) => PG(16:0/16:0) + Phosphate; catalysed by Phosphatidylglycerophosphatase GEP4, mitochondrial (GEP4); EC 3.1.3.27
9. PG(16:0/16:0) + CDP-DG(16:0/24:1(11Z)) => Cytidine monophosphate + Hydrogen Ion + CL(12:0/14:1(9Z)/16:0/24:1(11Z)); catalysed by Cardiolipin synthase (CMP-forming) (CRD1); EC 2.7.8.41
10. CL(12:0/14:1(9Z)/16:0/24:1(11Z)) => CL(12:0/14:1(9Z)/16:0/24:1(11Z)) (the change is not specified)
11. CL(12:0/14:1(9Z)/16:0/24:1(11Z)) => 1-MLCL(0:0/12:0/14:1(9Z)/16:0); catalysed by lipase Cldp1 (CENPK1137D_3078)
12. 1-MLCL(0:0/12:0/14:1(9Z)/16:0) => 2-MLCL(12:0/14:1(9Z)/16:0/0:0)
13. 2-MLCL(12:0/14:1(9Z)/16:0/0:0) => 2-MLCL(12:0/14:1(9Z)/16:0/0:0) (the change is not specified)
14. 2-MLCL(12:0/14:1(9Z)/16:0/0:0) => CL(12:0/14:1(9Z)/16:0/24:1(11Z)); catalysed by transacylase Taz1p (CENPK1137D_1833)

References
PMID 8196651, PMID 7961476, PMID 15210723, PMID 7476212, PMID 8789261, PMID 9169874, PMID 11544256, PMID 8196765, PMID 24374639, PMID 7608137, PMID 1332308, PMID 8972579, PMID 8203164